# Metabolic pathways - Vibrio cholerae O49 1154-74 (part 7 of 8)
KEGG pathway vcx01100
Organism: Vibrio cholerae O49 1154-74 (Prokaryotes > Bacteria > other Gammaproteobacteria > Vibrio)
Projected from a reference pathway through KEGG orthologs, so not all of it need apply to this organism.

Further reactions
* Dimethylallyl diphosphate <=> tRNA containing 6-isopentenyladenosine. Dimethylallyl diphosphate + tRNA adenine <=> Diphosphate + tRNA containing 6-isopentenyladenosine (R01122, EC 2.5.1.75). Catalysed by tRNA dimethylallyltransferase: miaA (VAA049_3338).
* 3-Methyl-2-oxobutanoic acid <=> L-Valine. L-Valine + Pyruvate <=> 3-Methyl-2-oxobutanoic acid + L-Alanine (R01215, EC 2.6.1.66). Catalysed by valine--pyruvate aminotransferase: VAA049_8; alanine-synthesizing transaminase: VAA049_902.
* 2-Oxobutanoate <=> Propanoyl-CoA. 2-Oxobutanoate + CoA <=> Propanoyl-CoA + Formate (R06987, EC 2.3.1.54). Catalysed by formate C-acetyltransferase: pflB.
* D-Fructose <=> D-Fructose 6-phosphate. ATP + D-Fructose <=> ADP + D-Fructose 6-phosphate (R00760, EC 2.7.1.4). Catalysed by fructokinase: VAA049_2284, VAA049_3425.
* D-Fructose 1-phosphate <=> Glycerone phosphate. D-Fructose 1-phosphate <=> Glycerone phosphate + D-Glyceraldehyde (R02568, EC 4.1.2.13). Catalysed by fructose-bisphosphate aldolase, class II: fbaA.
* D-Fructose 1-phosphate <=> D-Fructose 1,6-bisphosphate. ATP + D-Fructose 1-phosphate <=> ADP + D-Fructose 1,6-bisphosphate (R13203, EC 2.7.1.56). Catalysed by 1-phosphofructokinase: pfkB (VAA049_2426).
* D-Fructose <=> D-Fructose 1-phosphate. Protein N(pi)-phospho-L-histidine + D-Fructose <=> Protein histidine + D-Fructose 1-phosphate (R03232, EC 2.7.1.202). Catalysed by fructose PTS system EIIA component: VAA049_1051; fructose PTS system EIIB component: VAA049_1048; fructose PTS system EIIBC or EIIC component: VAA049_2427.
* alpha-D-Glucose <=> beta-D-Glucose (R01602, EC 5.1.3.3). Catalysed by aldose 1-epimerase: galM.
* alpha-D-Glucose 6-phosphate <=> alpha-D-Glucose. Protein N(pi)-phospho-L-histidine + D-Glucose <=> Protein histidine + alpha-D-Glucose 6-phosphate (R02738, EC 2.7.1.199). Catalysed by sugar PTS system EIIA component: crr (VAA049_2781); glucose PTS system EIICB or EIICBA component: ptsG (VAA049_866).
* CTP <=> CMP. CTP + H2O <=> CMP + Diphosphate (R00515, EC 3.6.1.9, 3.6.1.-). Catalysed by nucleoside triphosphate diphosphatase: VAA049_445; nucleoside triphosphate pyrophosphatase: maf (VAA049_3257).
* CMP <=> Cytosine. CMP + H2O <=> Cytosine + D-Ribose 5-phosphate (R00510, EC 3.2.2.10). Catalysed by pyrimidine/purine-5'-nucleotide nucleosidase: VAA049_2845.
* CMP <=> Cytidine. CMP + H2O <=> Cytidine + Orthophosphate (R00511, EC 3.1.3.5, 3.1.3.-). Catalysed by 5'-nucleotidase: VAA049_2400; 5'/3'-nucleotidase: surE; pyrimidine 5'-nucleotidase: VAA049_2330; 5'-nucleotidase / UDP-sugar diphosphatase: VAA049_718.
* Cytidine <=> Uridine. Cytidine + H2O <=> Uridine + Ammonia (R01878, EC 3.5.4.5). Catalysed by cytidine deaminase: cdd (VAA049_2513).
* Cytidine <=> Cytosine. Cytidine + Orthophosphate <=> Cytosine + alpha-D-Ribose 1-phosphate (R02296, EC 2.4.2.2). Catalysed by purine/pyrimidine-nucleoside phosphorylase: VAA049_2025.
* CMP <=> Cytidine. ATP + Cytidine <=> ADP + CMP (R00513, EC 2.7.1.48). Catalysed by uridine kinase: udk (VAA049_2715).
* CMP <=> Cytidine. UTP + Cytidine <=> UDP + CMP (R00516). Catalysed by uridine kinase: udk.
* CMP <=> Cytidine. GTP + Cytidine <=> GDP + CMP (R00517, EC 2.7.1.48). Catalysed by uridine kinase: udk.
* CMP <=> Cytidine. dATP + Cytidine <=> dADP + CMP (R01548). Catalysed by uridine kinase: udk.
* CMP <=> Cytidine. dGTP + Cytidine <=> dGDP + CMP (R02091). Catalysed by uridine kinase: udk.
* CMP <=> Cytidine. dCTP + Cytidine <=> dCDP + CMP (R02371). Catalysed by uridine kinase: udk.
* CMP <=> Cytidine. dUTP + Cytidine <=> dUDP + CMP (R02372). Catalysed by uridine kinase: udk.
* CDP <=> CMP. ATP + CMP <=> ADP + CDP (R00512, EC 2.7.4.25). Catalysed by CMP/dCMP kinase: cmk (VAA049_959).
* dUDP <=> dUMP. ATP + dUMP <=> ADP + dUDP (R02098, EC 2.7.4.9). Catalysed by dTMP kinase: tmk.
* dUMP <=> dCMP. dCMP + H2O <=> dUMP + Ammonia (R01663, EC 3.5.4.12). Catalysed by dCMP deaminase: VAA049_2135.
* dUTP <=> UTP. UTP + Formate <=> dUTP + CO2 + H2O (R11635, EC 1.1.98.6). Catalysed by ribonucleoside-triphosphate reductase (formate): nrdD.
* CTP <=> dCTP. CTP + Formate <=> dCTP + CO2 + H2O (R11636, EC 1.1.98.6). Catalysed by ribonucleoside-triphosphate reductase (formate): nrdD.
* Glutaconyl-1-CoA <=> Crotonoyl-CoA. Glutaconyl-1-CoA <=> Crotonoyl-CoA + CO2 (R03028, EC 1.3.8.6, 7.2.4.5). Catalysed by carboxybiotin decarboxylase: VAA049_2907, VAA049_3137.
* L-Serine <=> D-Serine (R00589, EC 5.1.1.10). Catalysed by amino-acid racemase: alr.
* D-Serine <=> Pyruvate. D-Serine <=> Pyruvate + Ammonia (R00221, EC 4.3.1.18). Catalysed by D-serine dehydratase: dsdA (VAA049_2113).
* L-Serine <=> Dehydroalanine. L-Serine <=> Dehydroalanine + H2O (R00590, EC 4.3.1.17). Catalysed by L-serine dehydratase: VAA049_1495, VAA049_2276.
* L-Serine <=> 5,10-Methylenetetrahydromethanopterin. L-Serine + 5,6,7,8-Tetrahydromethanopterin <=> 5,10-Methylenetetrahydromethanopterin + Glycine + H2O (R09099, EC 2.1.2.1). Catalysed by glycine hydroxymethyltransferase: VAA049_1650, VAA049_2803.
* Chitin <=> N-Acetyl-D-glucosamine. Chitin + H2O <=> N-Acetyl-D-glucosamine + Chitin (R01206, EC 3.2.1.14). Catalysed by chitinase: VAA049_1871, VAA049_925.
* Chitin <=> Chitobiose. Chitin + H2O <=> Chitobiose + Chitin (R02334, EC 3.2.1.14). Catalysed by chitinase: VAA049_1871, VAA049_925.
* Chitobiose <=> N-Acetyl-D-glucosamine. Chitobiose + H2O <=> 2 N-Acetyl-D-glucosamine (R00022, EC 3.2.1.52). Catalysed by beta-N-acetylhexosaminidase: VAA049_189, nagZ (VAA049_3001); hexosaminidase: exo_I, chb.
* Chitobiose <=> N-Acetyl-alpha-D-glucosamine 1-phosphate. Chitobiose + Orthophosphate <=> N-Acetyl-D-glucosamine + N-Acetyl-alpha-D-glucosamine 1-phosphate (R09942, EC 2.4.1.280). Catalysed by N,N'-diacetylchitobiose phosphorylase: VAA049_3081.
* Uroporphyrinogen I <=> Coproporphyrinogen I. Uroporphyrinogen I <=> Coproporphyrinogen I + 4 CO2 (R04972, EC 4.1.1.37). Catalysed by uroporphyrinogen decarboxylase: hemE.
* Hydroxyproline <=> L-1-Pyrroline-3-hydroxy-5-carboxylate. Hydroxyproline + NAD+ <=> L-1-Pyrroline-3-hydroxy-5-carboxylate + NADH + H+ (R03291, EC 1.5.1.2). Catalysed by pyrroline-5-carboxylate reductase: proC.
* Hydroxyproline <=> L-1-Pyrroline-3-hydroxy-5-carboxylate. Hydroxyproline + NADP+ <=> L-1-Pyrroline-3-hydroxy-5-carboxylate + NADPH + H+ (R03293, EC 1.5.1.2). Catalysed by pyrroline-5-carboxylate reductase: proC.
* alpha-D-Ribose 1-phosphate <=> D-Ribose 5-phosphate (R01057, EC 5.4.2.2, 5.4.2.7). Catalysed by phosphoglucomutase: pgm; phosphopentomutase: deoB (VAA049_540).
* UMP <=> UTP. UTP + H2O <=> UMP + Diphosphate (R00662, EC 3.6.1.9, 3.6.1.-). Catalysed by nucleoside triphosphate diphosphatase: VAA049_445; nucleoside triphosphate pyrophosphatase: maf; UTP pyrophosphatase: VAA049_1189.
* UMP <=> Uridine. UMP + H2O <=> Uridine + Orthophosphate (R00963, EC 3.1.3.5, 3.1.3.-). Catalysed by 5'-nucleotidase: VAA049_2400; 5'/3'-nucleotidase: surE; pyrimidine 5'-nucleotidase: VAA049_2330; 5'-nucleotidase / UDP-sugar diphosphatase: VAA049_718.
* UMP <=> Uracil. UMP + Diphosphate <=> Uracil + 5-Phospho-alpha-D-ribose 1-diphosphate (R00966, EC 2.4.2.9). Catalysed by uracil phosphoribosyltransferase: upp (VAA049_651).
* UMP <=> Uridine. UTP + Uridine <=> UDP + UMP (R00967). Catalysed by uridine kinase: udk.
* UMP <=> Uridine. GTP + Uridine <=> GDP + UMP (R00968, EC 2.7.1.48). Catalysed by uridine kinase: udk.
* UMP <=> Uridine. ITP + Uridine <=> IDP + UMP (R00970). Catalysed by uridine kinase: udk.
* UMP <=> Uridine. dGTP + Uridine <=> dGDP + UMP (R01880). Catalysed by uridine kinase: udk.
* UMP <=> Uridine. dTTP + Uridine <=> dTDP + UMP (R02097). Catalysed by uridine kinase: udk.
* UMP <=> Uridine. dCTP + Uridine <=> dCDP + UMP (R02327). Catalysed by uridine kinase: udk.
* UMP <=> Uridine. dUTP + Uridine <=> dUDP + UMP (R02332). Catalysed by uridine kinase: udk.
* UMP <=> Uracil. UMP + H2O <=> Uracil + D-Ribose 5-phosphate (R12955, EC 3.2.2.10). Catalysed by pyrimidine/purine-5'-nucleotide nucleosidase: VAA049_2845.
* Riboflavin <=> FMN. FMN + H2O <=> Riboflavin + Orthophosphate (R00548, EC 3.1.3.102). Catalysed by FMN hydrolase / 5-amino-6-(5-phospho-D-ribitylamino)uracil phosphatase: VAA049_111.
* Thiamin diphosphate <=> Thiamin monophosphate. Thiamin diphosphate + H2O <=> Thiamin monophosphate + Orthophosphate (R00615, EC 3.6.1.-). Catalysed by ribosome biogenesis GTPase / thiamine phosphate phosphatase: rsgA.
* Thiamin diphosphate <=> Thiamin triphosphate. Thiamin diphosphate + ADP <=> Thiamin triphosphate + AMP (R11319, EC 2.7.4.3). Catalysed by adenylate kinase: VAA049_2761.
* Inositol 1-phosphate <=> myo-Inositol. Inositol 1-phosphate + H2O <=> myo-Inositol + Orthophosphate (R01185, EC 3.1.3.25). Catalysed by myo-inositol-1(or 4)-monophosphatase: VAA049_2952.
* Menaquinone <=> Menaquinol. Menaquinone + H+ + NADH <=> Menaquinol + NAD+ (R02964, EC 1.6.5.2). Catalysed by NAD(P)H dehydrogenase (quinone): wrbA (VAA049_723).
* 2-Polyprenyl-6-methoxyphenol <=> 2-Polyprenyl-6-methoxy-1,4-benzoquinone. 2-Polyprenyl-6-methoxyphenol + Oxygen <=> 2-Polyprenyl-6-methoxy-1,4-benzoquinone + H2O (R08773, EC 1.14.13.-). Catalysed by 2-octaprenyl-6-methoxyphenol hydroxylase: ubiH.
* 2-Polyprenyl-6-methoxy-1,4-benzoquinone <=> 2-Polyprenyl-3-methyl-6-methoxy-1,4-benzoquinone. 2-Polyprenyl-6-methoxy-1,4-benzoquinone + S-Adenosyl-L-methionine <=> 2-Polyprenyl-3-methyl-6-methoxy-1,4-benzoquinone + S-Adenosyl-L-homocysteine (R08774). Catalysed by demethylmenaquinone methyltransferase / 2-methoxy-6-polyprenyl-1,4-benzoquinol methylase: VAA049_74.
* 2-Polyprenyl-3-methyl-6-methoxy-1,4-benzoquinone <=> 2-Polyprenyl-3-methyl-5-hydroxy-6-methoxy-1,4-benzoquinone. 2-Polyprenyl-3-methyl-6-methoxy-1,4-benzoquinone + Reduced acceptor + Oxygen <=> 2-Polyprenyl-3-methyl-5-hydroxy-6-methoxy-1,4-benzoquinone + Acceptor + H2O (R08775, EC 1.14.13.-). Catalysed by 3-demethoxyubiquinol 3-hydroxylase: VAA049_2782.
* Links Ubiquinol and Ubiquinone. 2 Ubiquinol + Oxygen + 4 H+ <=> 2 Ubiquinone + 2 H2O + 4 H+ (R11325, EC 7.1.1.7). Catalysed by cytochrome bd ubiquinol oxidase subunit I: VAA049_1030, VAA049_1231, VAA049_2117; cytochrome bd ubiquinol oxidase subunit II: cydB (VAA049_1031), cydB (VAA049_1232), cydB (VAA049_2116).
* L-Aspartate 4-semialdehyde <=> Carboxynorspermidine. 1,3-Diaminopropane + L-Aspartate 4-semialdehyde + NADPH + H+ <=> Carboxynorspermidine + H2O + NADP+ (R09080, EC 1.5.1.43). Catalysed by carboxynorspermidine synthase: VAA049_1179.
* Carboxynorspermidine <=> Norspermidine. Carboxynorspermidine <=> Norspermidine + CO2 (R09082, EC 4.1.1.96). Catalysed by carboxynorspermidine decarboxylase: nspC (VAA049_1180).
* meso-2,6-Diaminoheptanedioate <=> UDP-N-acetylmuramoyl-L-alanyl-gamma-D-glutamyl-meso-2,6-diaminopimelate. ATP + UDP-N-acetylmuramoyl-L-alanyl-D-glutamate + meso-2,6-Diaminoheptanedioate <=> ADP + Orthophosphate + UDP-N-acetylmuramoyl-L-alanyl-gamma-D-glutamyl-meso-2,6-diaminopimelate (R02788, EC 6.3.2.13). Catalysed by UDP-N-acetylmuramoyl-L-alanyl-D-glutamate--2,6-diaminopimelate ligase: murE (VAA049_487).
* UDP-N-acetylmuramoyl-L-alanyl-gamma-D-glutamyl-meso-2,6-diaminopimelate <=> UDP-N-acetylmuramoyl-L-alanyl-D-glutamyl-6-carboxy-L-lysyl-D-alanyl-D-alanine. ATP + UDP-N-acetylmuramoyl-L-alanyl-gamma-D-glutamyl-meso-2,6-diaminopimelate + D-Alanyl-D-alanine <=> ADP + Orthophosphate + UDP-N-acetylmuramoyl-L-alanyl-D-glutamyl-6-carboxy-L-lysyl-D-alanyl-D-alanine (R04617, EC 6.3.2.10). Catalysed by UDP-N-acetylmuramoyl-tripeptide--D-alanyl-D-alanine ligase: murF (VAA049_488).
* UDP-N-acetylmuramoyl-L-alanyl-D-glutamyl-6-carboxy-L-lysyl-D-alanyl-D-alanine <=> Undecaprenyl-diphospho-N-acetylmuramoyl-L-alanyl-D-glutamyl-meso-2,6-diaminopimeloyl-D-alanyl-D-alanine. UDP-N-acetylmuramoyl-L-alanyl-D-glutamyl-6-carboxy-L-lysyl-D-alanyl-D-alanine + di-trans,poly-cis-Undecaprenyl phosphate <=> UMP + Undecaprenyl-diphospho-N-acetylmuramoyl-L-alanyl-D-glutamyl-meso-2,6-diaminopimeloyl-D-alanyl-D-alanine (R05630, EC 2.7.8.13). Catalysed by phospho-N-acetylmuramoyl-pentapeptide-transferase: mraY (VAA049_489).
* Undecaprenyl-diphospho-N-acetylmuramoyl-L-alanyl-D-glutamyl-meso-2,6-diaminopimeloyl-D-alanyl-D-alanine <=> Undecaprenyl-diphospho-N-acetylmuramoyl-(N-acetylglucosamine)-L-alanyl-D-glutamyl-meso-2,6-diaminopimeloyl-D-alanyl-D-alanine. Undecaprenyl-diphospho-N-acetylmuramoyl-L-alanyl-D-glutamyl-meso-2,6-diaminopimeloyl-D-alanyl-D-alanine + UDP-N-acetyl-alpha-D-glucosamine <=> Undecaprenyl-diphospho-N-acetylmuramoyl-(N-acetylglucosamine)-L-alanyl-D-glutamyl-meso-2,6-diaminopimeloyl-D-alanyl-D-alanine + UDP (R05032, EC 2.4.1.227). Catalysed by UDP-N-acetylglucosamine--N-acetylmuramyl-(pentapeptide) pyrophosphoryl-undecaprenol N-acetylglucosamine transferase: murG (VAA049_492).
* UDP-glucose <=> D-Glucose 1-phosphate. UDP-glucose + H2O <=> UMP + D-Glucose 1-phosphate (R00287, EC 3.6.1.9). Catalysed by nucleoside triphosphate diphosphatase: VAA049_445.
* Sucrose <=> D-Glucose + D-Fructose. Sucrose + H2O <=> D-Fructose + D-Glucose (R00801, EC 3.2.1.26). Catalysed by beta-fructofuranosidase: VAA049_2285.
* alpha,alpha'-Trehalose 6-phosphate <=> D-Glucose. H2O + alpha,alpha'-Trehalose 6-phosphate <=> D-Glucose + D-Glucose 6-phosphate (R00837, EC 3.2.1.93). Catalysed by trehalose-6-phosphate hydrolase: treC (VAA049_2833).
* O-Succinyl-L-homoserine <=> 2-Oxobutanoate. O-Succinyl-L-homoserine + H2O <=> 2-Oxobutanoate + Succinate + Ammonia (R00999, EC 2.5.1.48). Catalysed by cystathionine gamma-synthase: metB.
* O-Succinyl-L-homoserine <=> L-Homocysteine. O-Succinyl-L-homoserine + Hydrogen sulfide <=> L-Homocysteine + Succinate (R01288, EC 2.5.1.48). Catalysed by cystathionine gamma-synthase: metB.
* 3-Hydroxyanthranilate <=> Cinnavalininate. 2 3-Hydroxyanthranilate + 4 Oxygen <=> Cinnavalininate + 2 Superoxide + 2 Hydrogen peroxide + 2 H+ (R02670, EC 1.11.1.21). Catalysed by catalase-peroxidase: katG.
* Nicotinate D-ribonucleotide <=> Nicotinate. Nicotinate D-ribonucleotide + Diphosphate + ADP + Orthophosphate <=> Nicotinate + 5-Phospho-alpha-D-ribose 1-diphosphate + ATP + H2O + H+ (R01724, EC 6.3.4.21). Catalysed by nicotinate phosphoribosyltransferase: pncB (VAA049_1810).
* Nicotinate <=> Nicotinamide. Nicotinamide + H2O <=> Nicotinate + Ammonia (R01268, EC 3.5.1.19). Catalysed by nicotinamidase/pyrazinamidase: VAA049_2238.
* Nicotinate D-ribonucleotide <=> Deamino-NAD+. Deamino-NAD+ + H2O <=> AMP + Nicotinate D-ribonucleotide (R03004, EC 3.6.1.22, 3.6.1.9). Catalysed by NAD+ diphosphatase: VAA049_3362; nucleoside triphosphate diphosphatase: VAA049_445.
* Nicotinate D-ribonucleotide <=> Nicotinate D-ribonucleoside. Nicotinate D-ribonucleotide + H2O <=> Nicotinate D-ribonucleoside + Orthophosphate (R03346, EC 3.1.3.5). Catalysed by 5'-nucleotidase: VAA049_2400; 5'/3'-nucleotidase: surE; 5'-nucleotidase / UDP-sugar diphosphatase: VAA049_718.
* Nicotinate D-ribonucleoside <=> Nicotinate. Nicotinate D-ribonucleoside + Orthophosphate <=> Nicotinate + alpha-D-Ribose 1-phosphate + H+ (R02295, EC 2.4.2.1). Catalysed by purine-nucleoside phosphorylase: deoD.
* NAD+ <=> NADP+. ATP + NAD+ <=> ADP + NADP+ (R00104, EC 2.7.1.23). Catalysed by NAD+ kinase: VAA049_2883.
* NAD+ <=> NADP+. NADPH + NAD+ <=> NADP+ + NADH (R00112, EC 1.6.1.1). Catalysed by NAD(P) transhydrogenase: VAA049_129.
* NAD+ <=> Nicotinamide. NAD+ + Histone N6-acetyl-L-lysine + H2O <=> Nicotinamide + Histone-L-lysine + O-Acetyl-ADP-ribose + H+ (R10633, EC 2.3.1.286). Catalysed by NAD-dependent protein deacetylase/lipoamidase: VAA049_1288.
* NAD+ <=> Nicotinamide. NAD+ + Protein N6-acetyl-L-lysine + H2O <=> Nicotinamide + Protein lysine + O-Acetyl-ADP-ribose + H+ (R10634, EC 2.3.1.286). Catalysed by NAD-dependent protein deacetylase/lipoamidase: VAA049_1288.
* NAD+ <=> NADP+. NADPH + NAD+ + H+ <=> NADP+ + NADH + H+ (R13176, EC 7.1.1.1). Catalysed by proton-translocating NAD(P)+ transhydrogenase subunit alpha: pntA (VAA049_2383); proton-translocating NAD(P)+ transhydrogenase subunit beta: VAA049_2382.
* dGDP <=> dGTP. dGTP + Pyruvate <=> dGDP + Phosphoenolpyruvate (R01858, EC 2.7.1.40). Catalysed by pyruvate kinase: pyk.
* dGDP <=> dGMP. ATP + dGMP <=> ADP + dGDP (R02090, EC 2.7.4.8). Catalysed by guanylate kinase: gmk.
* dCDP <=> dCMP. ATP + dCMP <=> ADP + dCDP (R01665, EC 2.7.4.25). Catalysed by CMP/dCMP kinase: cmk.
* L-Alanine <=> Pyruvate. L-Alanine + NAD+ + H2O <=> Pyruvate + Ammonia + NADH + H+ (R00396, EC 1.4.1.1). Catalysed by alanine dehydrogenase: ald (VAA049_969).
* L-Alanine <=> D-Alanine (R00401, EC 5.1.1.1). Catalysed by alanine racemase: alr (VAA049_3313).
* Formate <=> CO2. Formate + NAD+ <=> H+ + CO2 + NADH (R00519, EC 1.17.1.9). Catalysed by formate dehydrogenase major subunit: VAA049_1284; formate dehydrogenase iron-sulfur subunit: VAA049_1285; formate dehydrogenase subunit gamma: VAA049_1286.
* L-Citrulline <=> L-Arginine. L-Arginine + H2O <=> L-Citrulline + Ammonia (R00552, EC 3.5.3.6). Catalysed by arginine deiminase: arcA (VAA049_3252).
* L-Arginine <=> D-Arginine (R00567, EC 5.1.1.10). Catalysed by amino-acid racemase: alr.
* Indole <=> L-Tryptophan. L-Tryptophan + H2O <=> Indole + Pyruvate + Ammonia (R00673, EC 4.1.99.1). Catalysed by tryptophanase: tnaA (VAA049_1753).
* Indole <=> L-Tryptophan. L-Serine + Indole <=> L-Tryptophan + H2O (R00674, EC 4.2.1.20). Catalysed by tryptophan synthase alpha chain: trpA; tryptophan synthase beta chain: trpB.
* Pyridoxal phosphate <=> Pyridoxamine phosphate. Pyridoxamine phosphate + H2O + Oxygen <=> Pyridoxal phosphate + Ammonia + Hydrogen peroxide (R00277, EC 1.4.3.5). Catalysed by pyridoxamine 5'-phosphate oxidase: pdxH.
* D-Gluconic acid <=> 6-Phospho-D-gluconate. ATP + D-Gluconic acid <=> ADP + 6-Phospho-D-gluconate (R01737, EC 2.7.1.12). Catalysed by gluconokinase: VAA049_3410.
* O-Phospho-L-serine <=> L-Cysteine. O-Phospho-L-serine + Hydrogen sulfide <=> L-Cysteine + Orthophosphate (R07274, EC 2.5.1.47). Catalysed by cysteine synthase: cysK.
* Thymine <=> Thymidine. Thymidine + Orthophosphate <=> Thymine + 2-Deoxy-D-ribose 1-phosphate (R01570, EC 2.4.2.2, 2.4.2.4). Catalysed by thymidine phosphorylase: deoA (VAA049_539); purine/pyrimidine-nucleoside phosphorylase: VAA049_2025.
* Thymidine <=> dTMP. ATP + Thymidine <=> ADP + dTMP (R01567, EC 2.7.1.21). Catalysed by thymidine kinase: VAA049_2573.
* dTTP <=> dTMP. dTTP + H2O <=> dTMP + Diphosphate (R11323, EC 3.6.1.9, 3.6.1.-). Catalysed by nucleoside triphosphate diphosphatase: VAA049_445; nucleoside triphosphate pyrophosphatase: maf.
* dTMP <=> Thymine. dTMP + H2O <=> Thymine + 2-Deoxy-D-ribose 1-phosphate (R12956, EC 3.2.2.10). Catalysed by pyrimidine/purine-5'-nucleotide nucleosidase: VAA049_2845.
* Thymidine <=> dTMP. dTMP + H2O <=> Thymidine + Orthophosphate (R01569, EC 3.1.3.5, 3.1.3.89, 3.1.3.-). Catalysed by 5'-nucleotidase: VAA049_2400; 5'/3'-nucleotidase: surE; 5'-deoxynucleotidase: VAA049_901; pyrimidine 5'-nucleotidase: VAA049_2330; 5'-nucleotidase / UDP-sugar diphosphatase: VAA049_718.
* 7,8-Diaminononanoate <=> 8-Amino-7-(carboxyamino)nonanoate. 7,8-Diaminononanoate + CO2 <=> 8-Amino-7-(carboxyamino)nonanoate (R12933, EC 6.3.3.3). Catalysed by dethiobiotin synthetase: bioD.
* 3-Hydroxypimeloyl-CoA <=> 3-Oxopimeloyl-CoA. 3-Hydroxypimeloyl-CoA + NAD+ <=> 3-Oxopimeloyl-CoA + NADH + H+ (R05305, EC 1.1.1.35). Catalysed by 3-hydroxyacyl-CoA dehydrogenase / enoyl-CoA hydratase / 3-hydroxybutyryl-CoA epimerase: fadJ; 3-hydroxyacyl-CoA dehydrogenase / enoyl-CoA hydratase / 3-hydroxybutyryl-CoA epimerase / enoyl-CoA isomerase: fadB.
* 3-Oxopimeloyl-CoA <=> Glutaryl-CoA. 3-Oxopimeloyl-CoA + CoA <=> Glutaryl-CoA + Acetyl-CoA (R05586, EC 2.3.1.16). Catalysed by acetyl-CoA acyltransferase: fadI, fadA.
* Biotin <=> Biotinyl-5'-AMP. ATP + Biotin <=> Diphosphate + Biotinyl-5'-AMP (R01074, EC 6.3.4.15). Catalysed by BirA family transcriptional regulator, biotin operon repressor / biotin---[acetyl-CoA-carboxylase] ligase: VAA049_3378.
* Biotinyl-5'-AMP <=> Holo-[carboxylase]. Biotinyl-5'-AMP + Apo-[carboxylase] <=> AMP + Holo-[carboxylase] (R05145, EC 6.3.4.15). Catalysed by BirA family transcriptional regulator, biotin operon repressor / biotin---[acetyl-CoA-carboxylase] ligase: VAA049_3378.
* HCO3- <=> CO2. HCO3- + H+ <=> CO2 + H2O (R10092, EC 4.2.1.1). Catalysed by carbonic anhydrase: VAA049_3105; carbonic anhydrase: VAA049_1653.
* Starch <=> Dextrin. Starch <=> Dextrin + Maltose (R02112, EC 3.2.1.1). Catalysed by alpha-amylase: VAA049_1671, VAA049_2127.
* Maltodextrin <=> Maltose. Maltodextrin + H2O <=> Maltose (R11262, EC 3.2.1.1). Catalysed by alpha-amylase: VAA049_1671, VAA049_2127.
* Maltose <=> D-Glucose. Amylose + n D-Glucose <=> n Maltose (R05196, EC 2.4.1.25). Catalysed by 4-alpha-glucanotransferase: malQ.
* Tetrahydrobiopterin <=> 4a-Hydroxytetrahydrobiopterin. L-Phenylalanine + Tetrahydrobiopterin + Oxygen <=> L-Tyrosine + 4a-Hydroxytetrahydrobiopterin (R07211, EC 1.14.16.1). Catalysed by phenylalanine-4-hydroxylase: phhA.
* 4a-Hydroxytetrahydrobiopterin <=> Dihydrobiopterin. 4a-Hydroxytetrahydrobiopterin <=> Dihydrobiopterin + H2O (R04734, EC 4.2.1.96). Catalysed by 4a-hydroxytetrahydrobiopterin dehydratase: VAA049_2147.
* Tetrahydrobiopterin <=> 7,8-Dihydrobiopterin. Tetrahydrobiopterin + NADP+ <=> 7,8-Dihydrobiopterin + NADPH + H+ (R11765, EC 1.5.1.3). Catalysed by dihydrofolate reductase: VAA049_3235.
* O-Acetyl-L-serine <=> S-Sulfo-L-cysteine. O-Acetyl-L-serine + Thiosulfate <=> S-Sulfo-L-cysteine + Acetate (R03132, EC 2.5.1.144). Catalysed by S-sulfo-L-cysteine synthase (O-acetyl-L-serine-dependent): cysM (VAA049_3158).
* Reduced FMN <=> FMN. Reduced FMN + NADP+ <=> FMN + NADPH + H+ (R05706, EC 1.5.1.38). Catalysed by FMN reductase (NADPH): VAA049_2977.
* Reduced FMN <=> Prenylated FMNH2. Dimethylallyl phosphate + Reduced FMN <=> Prenylated FMNH2 + Orthophosphate (R11225, EC 2.5.1.129). Catalysed by flavin prenyltransferase: VAA049_354.
* Trimethylamine <=> Trimethylamine N-oxide. Trimethylamine + 2 Ferricytochrome c + H2O <=> Trimethylamine N-oxide + 2 Ferrocytochrome c + 2 H+ (R02560, EC 1.7.2.3). Catalysed by trimethylamine-N-oxide reductase (cytochrome c): torA (VAA049_1113); trimethylamine-N-oxide reductase (cytochrome c): VAA049_927.
* Molybdoenzyme molybdenum cofactor <=> Guanylyl molybdenum cofactor. Molybdoenzyme molybdenum cofactor + GTP <=> Guanylyl molybdenum cofactor + Diphosphate (R11581, EC 2.7.7.77). Catalysed by molybdenum cofactor guanylyltransferase: mobA (VAA049_1271).
* 5-Oxoproline <=> L-Glutamate. ATP + 5-Oxoproline + 2 H2O <=> ADP + Orthophosphate + L-Glutamate (R00251, EC 3.5.2.9). Catalysed by 5-oxoprolinase (ATP-hydrolysing) subunit A: VAA049_2188; 5-oxoprolinase (ATP-hydrolysing) subunit C: VAA049_2186.
* Propanoate <=> Propanoyl-CoA. ATP + Propanoate + CoA <=> AMP + Diphosphate + Propanoyl-CoA (R00925, EC 6.2.1.1, 6.2.1.17). Catalysed by acetyl-CoA synthetase: acs; propionyl-CoA synthetase: VAA049_1458.
* Propanoate <=> Propanoyl phosphate. ATP + Propanoate <=> ADP + Propanoyl phosphate (R01353, EC 2.7.2.1). Catalysed by acetate kinase: ackA.
* D-Tagatose 6-phosphate <=> D-Tagatose 1,6-bisphosphate. D-Tagatose 6-phosphate + ATP <=> D-Tagatose 1,6-bisphosphate + ADP (R03236, EC 2.7.1.11). Catalysed by 6-phosphofructokinase 1: pfkA.
* D-Tagatose 6-phosphate <=> D-Tagatose 1,6-bisphosphate. CTP + D-Tagatose 6-phosphate <=> CDP + D-Tagatose 1,6-bisphosphate (R03237, EC 2.7.1.11). Catalysed by 6-phosphofructokinase 1: pfkA.
* D-Tagatose 6-phosphate <=> D-Tagatose 1,6-bisphosphate. UTP + D-Tagatose 6-phosphate <=> UDP + D-Tagatose 1,6-bisphosphate (R03238, EC 2.7.1.11). Catalysed by 6-phosphofructokinase 1: pfkA.
* D-Tagatose 6-phosphate <=> D-Tagatose 1,6-bisphosphate. ITP + D-Tagatose 6-phosphate <=> IDP + D-Tagatose 1,6-bisphosphate (R03239, EC 2.7.1.11). Catalysed by 6-phosphofructokinase 1: pfkA.
* myo-Inositol 4-phosphate <=> myo-Inositol. myo-Inositol 4-phosphate + H2O <=> myo-Inositol + Orthophosphate (R01186, EC 3.1.3.25). Catalysed by myo-inositol-1(or 4)-monophosphatase: VAA049_2952.
* Putrescine <=> N-Acetylputrescine. Acetyl-CoA + Putrescine <=> CoA + N-Acetylputrescine (R01154, EC 2.3.1.57). Catalysed by diamine N-acetyltransferase: VAA049_2044.
* Putrescine <=> Carboxyspermidine. Putrescine + L-Aspartate 4-semialdehyde + NADPH + H+ <=> Carboxyspermidine + H2O + NADP+ (R09079, EC 1.5.1.43). Catalysed by carboxynorspermidine synthase: VAA049_1179.
* Carboxyspermidine <=> Spermidine. Carboxyspermidine <=> Spermidine + CO2 (R09081, EC 4.1.1.96). Catalysed by carboxynorspermidine decarboxylase: nspC.
* 3,4-Dihydroxymandelaldehyde <=> 3,4-Dihydroxyphenylethyleneglycol. 3,4-Dihydroxyphenylethyleneglycol + NAD+ <=> 3,4-Dihydroxymandelaldehyde + NADH + H+ (R04880, EC 1.1.1.1). Catalysed by acetaldehyde dehydrogenase / alcohol dehydrogenase: VAA049_847.
* L-Glutamate 5-semialdehyde <=> L-Glutamate. L-Glutamate 5-semialdehyde + NAD+ + H2O <=> L-Glutamate + NADH + H+ (R00245, EC 1.2.1.88). Catalysed by RHH-type transcriptional regulator, proline utilization regulon repressor / proline dehydrogenase / delta 1-pyrroline-5-carboxylate dehydrogenase: VAA049_1932.
* 3'-Phosphoadenylyl sulfate <=> Adenylyl sulfate. 3'-Phosphoadenylyl sulfate + H2O <=> Adenylyl sulfate + Orthophosphate (R00508, EC 3.1.3.7). Catalysed by 3'(2'), 5'-bisphosphate nucleotidase: cysQ (VAA049_177).
* Lactose <=> alpha-D-Glucose + D-Galactose. Lactose + H2O <=> alpha-D-Glucose + D-Galactose (R01678, EC 3.2.1.23). Catalysed by beta-galactosidase: VAA049_550.
* Raffinose <=> Sucrose. Raffinose + H2O <=> D-Galactose + Sucrose (R01103, EC 3.2.1.22). Catalysed by alpha-galactosidase: VAA049_1114.
* Raffinose <=> Melibiose. Raffinose + H2O <=> Melibiose + D-Fructose (R02410, EC 3.2.1.26). Catalysed by beta-fructofuranosidase: VAA049_2285.
* Melibiose <=> D-Glucose. Melibiose + H2O <=> D-Galactose + D-Glucose (R01101, EC 3.2.1.22). Catalysed by alpha-galactosidase: VAA049_1114.
* Stachyose <=> D-Gal alpha 1->6D-Gal alpha 1->6D-Glucose. Stachyose + H2O <=> D-Gal alpha 1->6D-Gal alpha 1->6D-Glucose + D-Fructose (R03635, EC 3.2.1.26). Catalysed by beta-fructofuranosidase: VAA049_2285.
* D-Gal alpha 1->6D-Gal alpha 1->6D-Glucose <=> D-Galactose. D-Gal alpha 1->6D-Gal alpha 1->6D-Glucose + H2O <=> D-Galactose + Melibiose (R05549, EC 3.2.1.22). Catalysed by alpha-galactosidase: VAA049_1114.
* Raffinose <=> Stachyose. Stachyose + H2O <=> Raffinose + D-Galactose (R03634, EC 3.2.1.22). Catalysed by alpha-galactosidase: VAA049_1114.
* sn-Glycerol 3-phosphate <=> Glycerone phosphate. sn-Glycerol 3-phosphate + NAD+ <=> Glycerone phosphate + NADH + H+ (R00842, EC 1.1.1.94). Catalysed by glycerol-3-phosphate dehydrogenase (NAD(P)+): VAA049_250.
* sn-Glycerol 3-phosphate <=> Glycerone phosphate. sn-Glycerol 3-phosphate + NADP+ <=> Glycerone phosphate + NADPH + H+ (R00844, EC 1.1.1.94). Catalysed by glycerol-3-phosphate dehydrogenase (NAD(P)+): VAA049_250.
* sn-Glycerol 3-phosphate <=> Glycerone phosphate. sn-Glycerol 3-phosphate + FAD <=> Glycerone phosphate + FADH2 (R00848, EC 1.1.5.3). Catalysed by glycerol-3-phosphate dehydrogenase: glpA (VAA049_2216), VAA049_2283; glycerol-3-phosphate dehydrogenase subunit B: glpB (VAA049_2215); glycerol-3-phosphate dehydrogenase subunit C: glpC (VAA049_2214).
* sn-Glycerol 3-phosphate <=> 1-Acyl-sn-glycerol 3-phosphate. Acyl phosphate + sn-Glycerol 3-phosphate <=> 1-Acyl-sn-glycerol 3-phosphate + Orthophosphate (R12241, EC 2.3.1.275). Catalysed by acyl phosphate:glycerol-3-phosphate acyltransferase: plsY (VAA049_3171).
* 1,2-Diacyl-sn-glycerol <=> Phosphatidate. ATP + 1,2-Diacyl-sn-glycerol <=> ADP + Phosphatidate (R02240, EC 2.7.1.107). Catalysed by diacylglycerol kinase (ATP): VAA049_2237.
* N-Acetyl-D-glucosamine 6-phosphate <=> D-Glucosamine 6-phosphate. N-Acetyl-D-glucosamine 6-phosphate + H2O <=> D-Glucosamine 6-phosphate + Acetate (R02059, EC 3.5.1.25). Catalysed by N-acetylglucosamine-6-phosphate deacetylase: nagA (VAA049_2754).
* N-Acetyl-D-glucosamine 6-phosphate <=> N-Acetylmuramic acid 6-phosphate. (R)-Lactate + N-Acetyl-D-glucosamine 6-phosphate <=> N-Acetylmuramic acid 6-phosphate + H2O (R08555, EC 4.2.1.126). Catalysed by N-acetylmuramic acid 6-phosphate etherase: murQ (VAA049_3003), murQ (VAA049_3495).
* Lactosylceramide <=> Globotriaosylceramide. H2O + Globotriaosylceramide <=> D-Galactose + Lactosylceramide (R05961, EC 3.2.1.22). Catalysed by alpha-galactosidase: VAA049_1114.
* Globotriaosylceramide <=> Globoside. H2O + Globoside <=> N-Acetyl-D-galactosamine + Globotriaosylceramide (R05963, EC 3.2.1.52). Catalysed by hexosaminidase: exo_I, chb.
